One subsystem of 1019.50 (emmamglass/PATHGENN), a genome-scale metabolic model of Capnocytophaga sputigena: 21 reactions and 25 genes.
The model file names no subsystems; reactions are grouped by the subsystem or pathway that their identifiers have in BiGG, VMH, KEGG or MetaCyc, so a group may be only a fragment of its pathway.
Identifiers like cspu:CGC55_11825 are KEGG genes, often of other species, which seem to stand in for this genome's matching genes.

1. Homoserine O-Succinyltransferase, EC 2.3.1.46
   L-Homoserine + Succinyl-CoA → O-Succinyl-L-homoserine + CoA  (cytosol)
   Genes: cspu:CGC55_11825 or meye:TL18_05865

2. Acetyl-CoA:L-homoserine O-acetyltransferase, EC 2.3.1.31
   Acetyl-CoA + L-Homoserine → O-Acetyl-L-homoserine + CoA  (cytosol)
   Genes: cspu:CGC55_11825 or meye:TL18_05865

3. L-Serine hydro-lyase (deaminating), EC 4.3.1.17
   L-Serine ⇌ Dehydroalanine + H2O  (cytosol)
   Genes: cspu:CGC55_12765

4. (R)-2-hydroxyacid:NAD+ oxidoreductase, EC 1.1.1.272, 1.1.1.337
   (2R)-3-Sulfolactate + NAD ⇌ 3-Sulfopyruvate + NADH + H+  (cytosol)
   Genes: capn:CBG49_07775

5. L-Cysteate:2-oxoglutarate aminotransferase, EC 2.6.1.1
   L-Cysteate + 2-Oxoglutarate ⇌ L-Glutamate + 3-Sulfopyruvate  (cytosol)
   Genes: cspu:CGC55_01430 or cspu:CGC55_13320

6. 2-keto-4-methylthiobutyrate transamination, EC 2.6.1.5, 2.6.1.57
   4-methylthio 2-oxobutyrate + L-Glutamate ⇌ 2-Oxoglutarate + L-Methionine  (cytosol)
   Genes: mdv:C5Q96_00430

7. 3-Sulfino-L-Alanine:2-Oxoglutarate Aminotransferase, EC 2.6.1.1
   3-Sulfinoalanine + 2-Oxoglutarate ⇌ 3-Sulfinopyruvate + L-Glutamate  (cytosol)
   Genes: cspu:CGC55_01430 or cspu:CGC55_13320

8. CGT, EC 2.6.1.1, 2.6.1.3
   Mercaptopyruvate + L-Glutamate ⇌ 2-Oxoglutarate + L-Cysteine  (cytosol)
   Genes: cspu:CGC55_01430 or cspu:CGC55_13320

9. L-Cysteine Hydrogen-Sulfide-Lyase (Deaminating; Pyruvate-Forming), EC 4.1.99.1, 4.4.1.1, 4.4.1.28
   H2O + L-Cysteine → NH3 + Pyruvate + H+ + H2S  (cytosol)
   Genes: cspu:CGC55_09095 or cspu:CGC55_02875

10. L-Cystine L-Cysteine-Lyase (Deaminating), EC 4.4.1.1, 4.4.1.8
   L-Cystine + H2O ⇌ Thiocysteine + NH3 + Pyruvate  (cytosol)
   Genes: cspu:CGC55_09095 or cspu:CGC55_02875

11. Cysteine Synthase, EC 2.5.1.47, 2.5.1.65
   H2S + O-Acetyl-L-serine → Acetate + L-Cysteine  (cytosol)
   Genes: pfla:Pflav_073950 or capn:CBG49_10945

12. Methionine Adenosyltransferase, EC 2.5.1.6
   H2O + ATP + L-Methionine → Phosphate + PPi + S-Adenosyl-L-methionine + H+  (cytosol)
   Genes: capn:CBG49_07045

13. DNA (cytosine-5-)-methyltransferase, EC 2.1.1.37
   DNA cytosine + S-Adenosyl-L-methionine ⇌ DNA 5-methylcytosine + S-Adenosyl-homocysteine + H+  (cytosol)
   Genes: mbh:MMB_0688 or mani:DP067_03585 or gle:CJD39_08640 or capf:FOC45_06845 or dsw:QR90_05065 or fco:FCOL_07565 or echg:FY206_05140

14. S-Adenosyl-L-homocysteine homocysteinylribohydrolase, EC 3.2.2.9
   H2O + S-Adenosyl-homocysteine ⇌ S-Ribosylhomocysteine + Adenine  (cytosol)
   Genes: cspu:CGC55_02620

15. S-Methyl-5'-Thioadenosine:Phosphate S-Methyl-5-Thio-Alpha-D-Ribosyl-Transferase, EC 2.4.2.28
   methylthioribose-1-phosphate + Adenine → 5-Methylthioadenosine + Phosphate  (cytosol)
   Genes: tmr:Tmar_1098

16. 5'-methylthioadenosine nucleosidase, EC 3.2.2.16, 3.2.2.9
   H2O + 5-Methylthioadenosine ⇌ 5-Methylthio-D-ribose + Adenine  (cytosol)
   Genes: cspu:CGC55_02620

17. S-(5-deoxy-D-ribos-5-yl)-L-homocysteine homocysteine-lyase[(4S)-4,5-dihydroxypentan-2,3-dione-forming], EC 4.4.1.21
   S-Ribosylhomocysteine → N-(3-Oxododecanoyl)homoserine lactone + Homocysteine  (cytosol)
   Genes: cspu:CGC55_09025

18. 5-Methyltetrahydropteroyltriglutamate---Homocysteine S-Methyltransferase, EC 2.1.1.14
   Homocysteine + 5-Methyltetrahydropteroyltri-L-glutamate → Tetrahydropteroyltri-L-glutamate + L-Methionine  (cytosol)
   Genes: cspu:CGC55_12860

19. 5-Methyltetrahydrofolate:L-homocysteine S-methyltransferase, EC 2.1.1.13
   Homocysteine + 5-Methyltetrahydrofolate ⇌ L-Methionine + Tetrahydrofolate  (cytosol)
   Genes: daa:AKL17_2636

20. Beta-cystathionase, EC 4.4.1.8
   (2R)-2-azaniumyl-4-{[(2R)-2-azaniumyl-2-carboxylatoethyl]sulfanyl}butanoate + H2O → NH3 + Pyruvate + Homocysteine  (cytosol)
   Genes: cspu:CGC55_02875

21. Serine Acetyltransferase, EC 2.3.1.30
   Acetyl-CoA + L-Serine ⇌ CoA + O-Acetyl-L-serine  (cytosol)
   Genes: cspu:CGC55_02365

Subsystem: Cysteine and methionine metabolism